Lipopolysaccharide biosynthesis in Cyanobium gracile (strain ATCC 27147 / PCC 6307)
Subsystem of Path2Models BMID000000142603, a genome-scale metabolic model of Cyanobium gracile (strain ATCC 27147 / PCC 6307). It holds 4 reactions and 4 genes.
The model assigns no subsystems; reactions are grouped by the KEGG pathway of their KEGG reaction, so a group may be only a fragment of its pathway. Arrows are two-way because the pipeline did not curate directions.

1. UDP-2,3-bis(3-hydroxytetradecanoyl)glucosamine:2,3-bis-(3-hydroxytetradecanoyl)-alpha-D-glucosaminyl-1-phosphate 2,3-bis(3-hydroxytetradecanoyl)-glucosaminyltransferase (MNXR55674_i), EC 2.4.1.182
   H(+) + lipid A disaccharide + UDP ⇌ UDP-2,3-bis(3-hydroxytetradecanoyl)-D-glucosamine(2-) + lipid X(2-)  (intracellular)
   Genes: Cyagr_3113

2. (3R)-3-hydroxymyristoyl-[acyl-carrier protein]:UDP-3-O-[(3R)-3-hydroxymyristoyl]-alpha-D-glucosamine N-acetyltransferase (MNXR36061_i), EC 2.3.1.191
   UDP-2,3-bis(3-hydroxytetradecanoyl)-D-glucosamine(2-) + holo-[acyl-carrier protein] ⇌ (3R)-3-Hydroxytetradecanoyl-[acyl-carrier protein] + UDP-3-O-[(3R)-3-hydroxytetradecanoyl]-D-glucosamine(1-)  (intracellular)
   Genes: Cyagr_0733

3. (R)-3-Hydroxytetradecanoly-[acyl-carrier-protein]:UDP-N-acetyl-glucosamine 3-O-(3-hydroxytetradecanoyl)transferase (MNXR36064_i), EC 2.3.1.129
   UDP-3-O-[(3R)-3-hydroxytetradecanoyl]-N-acetyl-alpha-D-glucosamine + holo-[acyl-carrier protein] ⇌ (3R)-3-Hydroxytetradecanoyl-[acyl-carrier protein] + UDP-N-acetyl-alpha-D-glucosamine(2-)  (intracellular)
   Genes: Cyagr_3114

4. UDP-3-O-[(3R)-3-hydroxymyristoyl]-N-acetylglucosamine amidohydrolase (MNXR56025_i), EC 3.5.1.108
   H2O + UDP-3-O-[(3R)-3-hydroxytetradecanoyl]-N-acetyl-alpha-D-glucosamine ⇌ UDP-3-O-[(3R)-3-hydroxytetradecanoyl]-D-glucosamine(1-) + acetate  (intracellular)
   Genes: Cyagr_3116

Genes: Cyagr_3113, Cyagr_0733, Cyagr_3116, Cyagr_3114